One subsystem of AGORA2 Campylobacter jejuni subsp jejuni 1893, a genome-scale metabolic model of Campylobacter jejuni subsp jejuni 1893, version 2.01: 11 reactions and 2 genes.

1. adenosylcobinamide amidohydrolase, EC 3.5.1.90
   adenosyl-cobyric acid + 1-Aminopropan-2-ol <-> Adenosyl cobinamide + H2O  (cytosol)
   Genes: WP_002872737.1

2. Adenosyl cobinamide kinase, EC 2.7.1.156
   Adenosyl cobinamide + ATP -> Adenosyl cobinamide phosphate + ADP + H+  (cytosol)

3. Adenosyl cobinamide phosphate guanyltransferase, EC 2.7.1.156
   Adenosyl cobinamide phosphate + GTP + H+ -> Adenosine-GDP-cobinamide + Diphosphate  (cytosol)

4. Adenosylcobalamin 5-phosphate synthase, EC 3.1.3.73
   Adenosine-GDP-cobinamide + N1-(alpha-D-ribosyl)-5,6-dimethylbenzimidazole -> Adenosylcobalamin + GMP + H+  (cytosol)

5. Cobinamide adenyltransferase, EC 2.5.1.17
   ATP + Cobinamide + H+ <-> Adenosyl cobinamide + triphosphate(5-)  (cytosol)

6. Oxygen Independent coproporphyrinogen-III oxidase, EC 1.3.99.22
   2 S-Adenosyl-L-methionine + Coproporphyrinogen III -> 2 CO2 + 2 5-Deoxyadenosine + 2 L-methionine + Protoporphyrinogen IX  (cytosol)
   Genes: CJE79_RS01455

7. protoporphyrinogen oxidase (anaerobic), EC 1.3.3.4
   3 Fumarate + Protoporphyrinogen IX -> Protoporphyrin + 3 Succinate  (cytosol)

8. alpha-ribazole 5-phosphate phosphatase, EC 3.1.3.-
   N1-(5-Phospho-alpha-D-ribosyl)-5,6-dimethylbenzimidazole + H2O -> phosphate + N1-(alpha-D-ribosyl)-5,6-dimethylbenzimidazole  (cytosol)

9. uroporphyrinogen methyltransferase, EC 2.1.1.107
   2 S-Adenosyl-L-methionine + Uroporphyrinogen III -> 2 S-Adenosyl-L-homocysteine + dihydrosirohydrochlorin + H+  (cytosol)

10. sirohydrochlorin dehydrogenase (NAD), EC 1.3.1.76, 2.1.1.107
   dihydrosirohydrochlorin + NAD+ -> H+ + NADH + sirohydrochlorin  (cytosol)

11. sirohydrochlorin ferrochelatase, EC 2.1.1.107, 1.3.1.76, 4.99.1.4
   Fe2+ + sirohydrochlorin -> 3 H+ + Siroheme  (cytosol)

Subsystem: Vitamin B12 metabolism